Pathway: Carbon metabolism - Shewanella sp. LZH-2
KEGG pathway shel01200
Organism: Shewanella sp. LZH-2 (Prokaryotes > Bacteria > other Gammaproteobacteria > Shewanella)
Projected from a reference pathway through KEGG orthologs, so not all of it need apply to this organism.
Only part of this genome's gene assignments is listed here.
Class: Pathway map

[Pentose phosphate pathway (Pentose phosphate cycle) (module M00004, complete in this genome)]
1. beta-D-Glucose 6-phosphate => D-Glucono-1,5-lactone 6-phosphate. beta-D-Glucose 6-phosphate + NADP+ <=> D-Glucono-1,5-lactone 6-phosphate + NADPH + H+ (R02736, EC 1.1.1.363, 1.1.1.49). Catalysed by glucose-6-phosphate 1-dehydrogenase: zwf (JM642_10780). Alternatively: beta-D-Glucose 6-phosphate + NAD+ <=> D-Glucono-1,5-lactone 6-phosphate + NADH + H+ (R10907, EC 1.1.1.363). Catalysed by glucose-6-phosphate 1-dehydrogenase: zwf.
2. D-Glucono-1,5-lactone 6-phosphate => 6-Phospho-D-gluconate. D-Glucono-1,5-lactone 6-phosphate + H2O <=> 6-Phospho-D-gluconate (R02035, EC 3.1.1.31). Catalysed by 6-phosphogluconolactonase: pgl (JM642_10775).
3. 6-Phospho-D-gluconate => D-Ribulose 5-phosphate. 6-Phospho-D-gluconate + NADP+ <=> D-Ribulose 5-phosphate + CO2 + NADPH + H+ (R01528, EC 1.1.1.44). Catalysed by 6-phosphogluconate dehydrogenase: gndA (JM642_12135). Alternatively: 6-Phospho-D-gluconate + NAD+ <=> D-Ribulose 5-phosphate + CO2 + NADH + H+ (R10221, EC 1.1.1.343). Catalysed by 6-phosphogluconate dehydrogenase: gndA.
4. D-Ribulose 5-phosphate <=> D-Xylulose 5-phosphate (R01529, EC 5.1.3.1). Catalysed by ribulose-phosphate 3-epimerase: rpe (JM642_01315).
5. From the product of step 3: D-Ribulose 5-phosphate <=> D-Ribose 5-phosphate. D-Ribose 5-phosphate <=> D-Ribulose 5-phosphate (R01056, EC 5.3.1.6). Catalysed by ribose 5-phosphate isomerase A: rpiA (JM642_15475).
6. D-Ribose 5-phosphate + D-Xylulose 5-phosphate <=> Sedoheptulose 7-phosphate + D-Glyceraldehyde 3-phosphate. Sedoheptulose 7-phosphate + D-Glyceraldehyde 3-phosphate <=> D-Ribose 5-phosphate + D-Xylulose 5-phosphate (R01641, EC 2.2.1.1). Catalysed by transketolase: tkt (JM642_16380).
7. Sedoheptulose 7-phosphate + D-Glyceraldehyde 3-phosphate <=> D-Erythrose 4-phosphate + D-Fructose 6-phosphate (R08575, EC 2.2.1.2). Catalysed by transaldolase: tal (JM642_05260).
8. D-Erythrose 4-phosphate + D-Xylulose 5-phosphate <=> D-Fructose 6-phosphate + D-Glyceraldehyde 3-phosphate. D-Fructose 6-phosphate + D-Glyceraldehyde 3-phosphate <=> D-Erythrose 4-phosphate + D-Xylulose 5-phosphate (R01067, EC 2.2.1.1). Catalysed by transketolase: tkt.
9. D-Fructose 6-phosphate <=> alpha-D-Glucose 6-phosphate. alpha-D-Glucose 6-phosphate <=> D-Fructose 6-phosphate (R13199, EC 5.3.1.9). Catalysed by glucose-6-phosphate isomerase: pgi (JM642_05255).
10. alpha-D-Glucose 6-phosphate <=> beta-D-Glucose 6-phosphate (R02739, EC 5.3.1.9). Catalysed by glucose-6-phosphate isomerase: pgi.

[Methylcitrate cycle (module M00982, complete in this genome)]
1. Oxaloacetate + Propanoyl-CoA <=> 2-Methylcitrate. 2-Methylcitrate + CoA <=> Propanoyl-CoA + Oxaloacetate + H2O (R00931, EC 2.3.3.5). Catalysed by 2-methylcitrate synthase: prpC (JM642_18785).
2. 2-Methylcitrate => 2-Methyl-trans-aconitate. 2-Methylcitrate <=> 2-Methyl-trans-aconitate + H2O (R11263, EC 4.2.1.117). Catalysed by 2-methylcitrate dehydratase (2-methyl-trans-aconitate forming): acnD (JM642_18790).
3. 2-Methyl-trans-aconitate <=> (Z)-But-2-ene-1,2,3-tricarboxylate (R11264, EC 5.3.3.-). Catalysed by 2-methylaconitate isomerase: prpF (JM642_18795).
4. (Z)-But-2-ene-1,2,3-tricarboxylate <=> (2S,3R)-3-Hydroxybutane-1,2,3-tricarboxylate. (2S,3R)-3-Hydroxybutane-1,2,3-tricarboxylate <=> (Z)-But-2-ene-1,2,3-tricarboxylate + H2O (R04425, EC 4.2.1.99). Catalysed by aconitate hydratase 2 / 2-methylisocitrate dehydratase: acnB (JM642_18455).
5. (2S,3R)-3-Hydroxybutane-1,2,3-tricarboxylate <=> Succinate. (2S,3R)-3-Hydroxybutane-1,2,3-tricarboxylate <=> Pyruvate + Succinate (R00409, EC 4.1.3.30). Catalysed by isocitrate/methylisocitrate lyase: aceA (JM642_13975); methylisocitrate lyase: prpB (JM642_18780).
6. Succinate <=> Fumarate. Quinone + Succinate <=> Hydroquinone + Fumarate (R02164, EC 1.3.5.1). Catalysed by succinate dehydrogenase flavoprotein subunit: sdhA (JM642_12020); succinate dehydrogenase cytochrome b subunit: sdhC (JM642_12030); succinate dehydrogenase membrane anchor subunit: sdhD (JM642_12025).
7. Fumarate <=> (S)-Malate. Reaction R01082.
8. (S)-Malate <=> Oxaloacetate. (S)-Malate + NAD+ <=> Oxaloacetate + NADH + H+ (R00342, EC 1.1.1.37). Catalysed by malate dehydrogenase: mdh (JM642_17135).

[Glycine cleavage system (module M00621, complete in this genome)]
1. Glycine + Lipoylprotein <=> [Protein]-S8-aminomethyldihydrolipoyllysine + CO2 (R03425, EC 1.4.4.2). Catalysed by glycine cleavage system P protein (glycine dehydrogenase): gcvP (JM642_17080).
2. [Protein]-S8-aminomethyldihydrolipoyllysine + Tetrahydrofolate <=> Dihydrolipoylprotein + 5,10-Methylenetetrahydrofolate + Ammonia (R04125, EC 2.1.2.10). Catalysed by glycine cleavage system T protein (aminomethyltransferase): gcvT (JM642_17090).
3. Dihydrolipoylprotein => Lipoylprotein. Dihydrolipoylprotein + NAD+ <=> Lipoylprotein + NADH + H+ (R03815, EC 1.8.1.4). Catalysed by dihydrolipoyl dehydrogenase: lpdA (JM642_18485).
4. From the substrate of step 2: Glycine + Tetrahydrofolate => Ammonia + 5,10-Methylenetetrahydrofolate. Glycine + Tetrahydrofolate + NAD+ <=> 5,10-Methylenetetrahydrofolate + Ammonia + CO2 + NADH + H+ (R01221, EC 1.4.1.27). Catalysed by glycine cleavage system P protein (glycine dehydrogenase): gcvP; dihydrolipoyl dehydrogenase: lpdA; glycine cleavage system T protein (aminomethyltransferase): gcvT; glycine cleavage system H protein: gcvH (JM642_17085).

[Serine biosynthesis, glycerate-3P => serine (module M00020, complete in this genome)]
1. 3-Phospho-D-glycerate => 3-Phosphonooxypyruvate. 3-Phospho-D-glycerate + NAD+ <=> 3-Phosphonooxypyruvate + NADH + H+ (R01513, EC 1.1.1.95). Catalysed by D-3-phosphoglycerate dehydrogenase / 2-oxoglutarate reductase: serA (JM642_16760).
2. 3-Phosphonooxypyruvate => O-Phospho-L-serine. O-Phospho-L-serine + 2-Oxoglutarate <=> 3-Phosphonooxypyruvate + L-Glutamate (R04173, EC 2.6.1.52). Catalysed by phosphoserine aminotransferase: serC (JM642_10435).
3. O-Phospho-L-serine => L-Serine. O-Phospho-L-serine + H2O <=> L-Serine + Orthophosphate (R00582, EC 3.1.3.3). Catalysed by phosphoserine phosphatase: serB (JM642_15090).

[Glyoxylate cycle (module M00012, complete in this genome)]
1. Acetyl-CoA + Oxaloacetate <=> Citrate. Citrate + CoA <=> Acetyl-CoA + H2O + Oxaloacetate (R00351, EC 2.3.3.5). Catalysed by 2-methylcitrate synthase: prpC.
2. Citrate => cis-Aconitate. Citrate <=> cis-Aconitate + H2O (R01325, EC 4.2.1.3). Catalysed by aconitate hydratase 2 / 2-methylisocitrate dehydratase: acnB.
3. cis-Aconitate => Isocitrate. Isocitrate <=> cis-Aconitate + H2O (R01900, EC 4.2.1.3). Catalysed by aconitate hydratase 2 / 2-methylisocitrate dehydratase: acnB.
4. Isocitrate => Glyoxylate. Isocitrate <=> Succinate + Glyoxylate (R00479, EC 4.1.3.1). Catalysed by isocitrate/methylisocitrate lyase: aceA.
5. Acetyl-CoA + Glyoxylate => (S)-Malate. Reaction R00472 or R00473 then R10612.
6. (S)-Malate <=> Oxaloacetate. Reaction R00342 (mdh), as in step 8 of module M00982.

[Cysteine biosynthesis, serine => cysteine (module M00021, complete in this genome)]
1. L-Serine => O-Acetyl-L-serine. L-Serine + Acetyl-CoA <=> O-Acetyl-L-serine + CoA (R00586, EC 2.3.1.30). Catalysed by serine O-acetyltransferase: cysE (JM642_09425).
2. O-Acetyl-L-serine + Hydrogen sulfide => L-Cysteine. O-Acetyl-L-serine + Hydrogen sulfide <=> L-Cysteine + Acetate (R00897, EC 2.5.1.47). Catalysed by cysteine synthase: cysK (JM642_07760).

[Photorespiration (module M00532, partly present)]
1. D-Ribulose 1,5-bisphosphate => 2-Phosphoglycolate + 3-Phospho-D-glycerate. Reaction R03140.
2. 2-Phosphoglycolate => Glycolate. Reaction R01334.
3. Glycolate + Oxygen => Glyoxylate + Hydrogen peroxide. Reaction R00475.
4. Hydrogen peroxide => Oxygen. 2 Hydrogen peroxide <=> Oxygen + 2 H2O (R00009, EC 1.11.1.6). Catalysed by catalase: JM642_12780.
5. From the product of step 3: Glyoxylate + L-Glutamate => 2-Oxoglutarate + Glycine. Glycine + 2-Oxoglutarate <=> Glyoxylate + L-Glutamate (R00372, EC 2.6.1.44). Catalysed by alanine-glyoxylate transaminase / serine-glyoxylate transaminase / serine-pyruvate transaminase: JM642_01940.
  Alternative to step 5: Glyoxylate => Glycine. L-Alanine + Glyoxylate <=> Pyruvate + Glycine (R00369, EC 2.6.1.44). Catalysed by alanine-glyoxylate transaminase / serine-glyoxylate transaminase / serine-pyruvate transaminase: JM642_01940.
6. Glycine => L-Serine. 5,10-Methylenetetrahydrofolate + Glycine + H2O <=> Tetrahydrofolate + L-Serine (R00945, EC 2.1.2.1). Catalysed by glycine hydroxymethyltransferase: JM642_05550.
7. L-Serine + Glyoxylate <=> Hydroxypyruvate + Glycine (R00588, EC 2.6.1.45). Catalysed by alanine-glyoxylate transaminase / serine-glyoxylate transaminase / serine-pyruvate transaminase: JM642_01940.
8. Hydroxypyruvate => D-Glycerate. Reaction R01388 or R01392.
9. D-Glycerate => 3-Phospho-D-glycerate. Reaction R01514.
10. From the product of step 7: Glycine => Ammonia. Reaction R01221 (gcvP, lpdA, gcvT, gcvH), as in step 4 of module M00621.

[Formaldehyde assimilation, serine pathway (module M00346, partly present)]
1. Glycine => L-Serine. Reaction R00945 (JM642_05550), as in step 6 of module M00532.
2. L-Serine => Hydroxypyruvate. Reaction R00588 (JM642_01940), as in step 7 of module M00532.
3. Hydroxypyruvate => D-Glycerate. Reaction R01388.
4. D-Glycerate => 2-Phospho-D-glycerate. Reaction R08572.
5. 2-Phospho-D-glycerate <=> Phosphoenolpyruvate. 2-Phospho-D-glycerate <=> Phosphoenolpyruvate + H2O (R00658, EC 4.2.1.11). Catalysed by enolase 1/2/3: eno (JM642_05665).
6. Phosphoenolpyruvate => Oxaloacetate. Orthophosphate + Oxaloacetate <=> H2O + Phosphoenolpyruvate + CO2 (R00345, EC 4.1.1.31). Catalysed by phosphoenolpyruvate carboxylase: ppc (JM642_01225).
7. Oxaloacetate <=> (S)-Malate. Reaction R00342 (mdh), as in step 8 of module M00982.
8. (S)-Malate => L-Malyl-CoA. Reaction R01256.
9. L-Malyl-CoA <=> Glyoxylate. Reaction R00473.
10. Glyoxylate => Glycine. Reaction R00588 (JM642_01940), as in step 7 of module M00532.

[Further reactions]
  Acetyl-CoA => Malonyl-CoA. ATP + Acetyl-CoA + HCO3- <=> ADP + Orthophosphate + Malonyl-CoA (R00742, EC 6.4.1.2). Catalysed by acetyl-CoA carboxylase biotin carboxyl carrier protein: JM642_18095.
  3-Hydroxypropionyl-CoA => Propenoyl-CoA. 3-Hydroxypropionyl-CoA <=> Propenoyl-CoA + H2O (R03045, EC 4.2.1.17). Catalysed by 3-hydroxyacyl-CoA dehydrogenase / enoyl-CoA hydratase / 3-hydroxybutyryl-CoA epimerase: fadJ (JM642_07310); 3-hydroxyacyl-CoA dehydrogenase / enoyl-CoA hydratase / 3-hydroxybutyryl-CoA epimerase / enoyl-CoA isomerase: fadB (JM642_00070).
  Crotonoyl-CoA <=> (S)-3-Hydroxybutanoyl-CoA. (S)-3-Hydroxybutanoyl-CoA <=> Crotonoyl-CoA + H2O (R03026, EC 4.2.1.17). Catalysed by 3-hydroxyacyl-CoA dehydrogenase / enoyl-CoA hydratase / 3-hydroxybutyryl-CoA epimerase: fadJ; 3-hydroxyacyl-CoA dehydrogenase / enoyl-CoA hydratase / 3-hydroxybutyryl-CoA epimerase / enoyl-CoA isomerase: fadB.
  (S)-3-Hydroxybutanoyl-CoA <=> Acetoacetyl-CoA. (S)-3-Hydroxybutanoyl-CoA + NAD+ <=> Acetoacetyl-CoA + NADH + H+ (R01975, EC 1.1.1.35). Catalysed by 3-hydroxyacyl-CoA dehydrogenase / enoyl-CoA hydratase / 3-hydroxybutyryl-CoA epimerase: fadJ; 3-hydroxyacyl-CoA dehydrogenase / enoyl-CoA hydratase / 3-hydroxybutyryl-CoA epimerase / enoyl-CoA isomerase: fadB.
  Acetoacetyl-CoA <=> Acetyl-CoA. 2 Acetyl-CoA <=> CoA + Acetoacetyl-CoA (R00238, EC 2.3.1.9). Catalysed by acetyl-CoA C-acetyltransferase: JM642_13170.
  Pyruvate => Phosphoenolpyruvate. ATP + Pyruvate + H2O <=> AMP + Phosphoenolpyruvate + Orthophosphate (R00199, EC 2.7.9.2). Catalysed by pyruvate, water dikinase: ppsA (JM642_08715).
  Succinate <=> Succinyl-CoA. ATP + Succinate + CoA <=> ADP + Orthophosphate + Succinyl-CoA (R00405, EC 6.2.1.5). Catalysed by succinyl-CoA synthetase alpha subunit: sucD (JM642_11995); succinyl-CoA synthetase beta subunit: sucC (JM642_12000).
  Phosphoenolpyruvate => Pyruvate. ATP + Pyruvate <=> ADP + Phosphoenolpyruvate (R00200, EC 2.7.1.40). Catalysed by pyruvate kinase: pyk (JM642_10790).
  Acetyl phosphate <=> Acetyl-CoA. Acetyl-CoA + Orthophosphate <=> CoA + Acetyl phosphate (R00230, EC 2.3.1.8). Catalysed by phosphate acetyltransferase: pta (JM642_07710).
  Acetate => Acetyl-CoA. ATP + Acetate + CoA <=> AMP + Diphosphate + Acetyl-CoA (R00235, EC 6.2.1.1). Catalysed by acetyl-CoA synthetase: acs (JM642_08525).
  10-Formyltetrahydrofolate => 5,10-Methenyltetrahydrofolate. 5,10-Methenyltetrahydrofolate + H2O <=> 10-Formyltetrahydrofolate + H+ (R01655, EC 3.5.4.9). Catalysed by methylenetetrahydrofolate dehydrogenase (NADP+) / methenyltetrahydrofolate cyclohydrolase: folD (JM642_12685).
  5,10-Methenyltetrahydrofolate => 5,10-Methylenetetrahydrofolate. 5,10-Methylenetetrahydrofolate + NADP+ <=> 5,10-Methenyltetrahydrofolate + NADPH (R01220, EC 1.5.1.5). Catalysed by methylenetetrahydrofolate dehydrogenase (NADP+) / methenyltetrahydrofolate cyclohydrolase: folD.
  5,10-Methylenetetrahydrofolate => 5-Methyltetrahydrofolate. 5-Methyltetrahydrofolate + NAD+ <=> 5,10-Methylenetetrahydrofolate + NADH + H+ (R07168, EC 1.5.1.54). Catalysed by methylenetetrahydrofolate reductase (NADH): metF (JM642_03050).
  Citrate <=> Isocitrate (R01324, EC 4.2.1.3). Catalysed by aconitate hydratase 2 / 2-methylisocitrate dehydratase: acnB.
  D-Ribose 5-phosphate <=> 5-Phospho-alpha-D-ribose 1-diphosphate. ATP + D-Ribose 5-phosphate <=> AMP + 5-Phospho-alpha-D-ribose 1-diphosphate (R01049, EC 2.7.6.1). Catalysed by ribose-phosphate pyrophosphokinase: JM642_04110.
  Pyruvate => Acetyl-CoA. Pyruvate + CoA + NAD+ <=> Acetyl-CoA + CO2 + NADH + H+ (R00209, EC 1.2.1.104). Catalysed by pyruvate dehydrogenase E1 component: aceE (JM642_18495); dihydrolipoyl dehydrogenase: lpdA; pyruvate dehydrogenase E2 component (dihydrolipoyllysine-residue acetyltransferase): aceF (JM642_18490).
  2-Oxoglutarate => Succinyl-CoA. 2-Oxoglutarate + CoA + NAD+ <=> Succinyl-CoA + CO2 + NADH + H+ (R08549, EC 1.2.1.105). Catalysed by 2-oxoglutarate dehydrogenase E1 component: sucA (JM642_12010); dihydrolipoyl dehydrogenase: lpdA; 2-oxoglutarate dehydrogenase E2 component (dihydrolipoamide succinyltransferase): odhB (JM642_12005).
  alpha-D-Glucose 6-phosphate <=> beta-D-Fructose 6-phosphate (R02740, EC 5.3.1.9). Catalysed by glucose-6-phosphate isomerase: pgi.
  L-Serine => Ammonia + Pyruvate. L-Serine <=> Pyruvate + Ammonia (R00220, EC 4.3.1.19). Catalysed by threonine dehydratase: ilvA (JM642_01935).
  Formate => CO2. Formate + NAD+ <=> H+ + CO2 + NADH (R00519, EC 1.17.1.9). Catalysed by formate dehydrogenase major subunit: fdhF (JM642_16145); formate dehydrogenase iron-sulfur subunit: JM642_19080.
  Formaldehyde => Formate. S-Formylglutathione + H2O <=> Formate + Glutathione (R00527, EC 3.1.2.12). Catalysed by S-formylglutathione hydrolase: fghA (JM642_09350).

[Modules complete in this genome]
  Serine biosynthesis, glycerate-3P => serine (M00020)
  Cysteine biosynthesis, serine => cysteine (M00021)
  Citrate cycle, first carbon oxidation, oxaloacetate => 2-oxoglutarate (M00010)
  Citrate cycle, second carbon oxidation, 2-oxoglutarate => oxaloacetate (M00011)
  Glyoxylate cycle (M00012)
  Glycolysis, core module involving three-carbon compounds (M00002)
  Pentose phosphate pathway (Pentose phosphate cycle) (M00004)
  PRPP biosynthesis, ribose-5P => PRPP (M00005)
  Pentose phosphate pathway, oxidative phase, glucose-6P => ribulose-5P (M00006)
  Pentose phosphate pathway, non-oxidative phase, fructose-6P => ribose-5P (M00007)
  Entner-Doudoroff pathway, glucose-6P => glyceraldehyde-3P + pyruvate (M00008)
  Glycine cleavage system (M00621)
  Phosphate acetyltransferase-acetate kinase pathway, acetyl-CoA => acetate (M00579)
  CAM (Crassulacean acid metabolism), dark (M00168)
  Pyruvate oxidation, pyruvate => acetyl-CoA (M00307)
  Methylcitrate cycle (M00982)
